# Flagellar assembly - Chlamydia trachomatis L2b/795
KEGG pathway ctlb02040
Organism: Chlamydia trachomatis L2b/795 (Prokaryotes > Bacteria > Chlamydiota > Chlamydia)
Derived from the reference map by orthology, which does not show that the pathway is active here.
Class: Cellular Processes > Cell motility

Genes
L2B795_00759: type III secretion system protein [K02409]
L2B795_00758: hypothetical protein [K02411]
L2B795_00757: type III secretion system ATPase [K02412; EC 7.4.2.8]
L2B795_00707: type III secretion system protein [K02417]
L2B795_00063: type III secretion system protein [K02400]
L2B795_00646: RNA polymerase sigma factor [K03086]
L2B795_00640: RNA polymerase factor sigma-54 [K03092]
L2B795_00064: RNA polymerase sigma factor sigma-28 [K02405]
